One subsystem of lane122s000545_shovill (franciscozorrilla/soil_auxo), a genome-scale metabolic model of an organism or community that the file does not name: 3 reactions and 5 genes.
The model file names no subsystems; reactions are grouped by the subsystem or pathway that their identifiers have in BiGG, VMH, KEGG or MetaCyc, so a group may be only a fragment of its pathway.

1. Malic enzyme (NADP), EC 1.1.1.40
   L-Malate + NADP+ => CO2 + NADPH + Pyruvate  (cytosol)
   Genes: contig00001_177
   Rhea 18253, 18254; KEGG R00216; MetaNetX MNXR101443

2. Inorganic diphosphatase, EC 3.6.1.1
   H2O + Diphosphate => H+ + 2 Phosphate  (cytosol)
   Genes: contig00001_170 or contig00002_964 or contig00002_969
   Rhea 24576, 24577; KEGG R00004; MetaNetX MNXR100808

3. Phosphoenolpyruvate carboxykinase, EC 4.1.1.49
   ATP + Oxaloacetate => ADP + CO2 + Phosphoenolpyruvate  (cytosol)
   Genes: contig00001_42
   Rhea 18617, 18618; KEGG R00341; MetaNetX MNXR103099

Genes: contig00001_177, contig00001_170, contig00002_964, contig00002_969, contig00001_42

Subsystem: Anaplerotic Reactions